citrate lyase activation in an organism or community that the file does not name
Subsystem of GCA_000742135.1 (dienerlab/2026_strain_course), a genome-scale metabolic model of an organism or community that the file does not name. It holds 3 reactions and 5 genes.

1. Acetate:citrate-(pro-3S)-lyase(thiol-form) ligase (AMP-forming) (rxn06694_c0), EC 6.2.1.22
   ATP + Acetate + Citrate (pro-3S)-lyase (thiol form) -> PPi + H+ + AMP + Citrate (pro-3S)-lyase (acetyl form)  (cytosol)
   Genes: KN046818_1_491
   KEGG R04449; MetaNetX MNXR108893

2. ATP:3'-dephospho-CoA 5-triphosphoribosyltransferase (rxn09320_c0), EC 2.4.2.52
   ATP + Dephospho-CoA <-> Adenine + 2'-(5''-triphosphoribosyl)-3'-dephospho-CoA  (cytosol)
   Genes: KN046818_1_2013 or KN046818_1_495
   KEGG R09675; MetaNetX MNXR104920

3. 1-hydroxyphenazine synthase (rxn13787_c0), EC 2.8.3.10
   H+ + O2 + NADH + phenazine-1-carboxylic acid <-> H2O + CO2 + NAD + 1-hydroxyphenazine  (cytosol)
   Genes: KN046818_1_493 and KN046818_1_494
   KEGG R11578; MetaNetX MNXR114870

Genes: KN046818_1_491, KN046818_1_2013, KN046818_1_495, KN046818_1_493, KN046818_1_494